Path2Models BMID000000142766: Histidine metabolism
Organism: Pseudomonas fluorescens A506
16 reactions and 22 genes.
The model assigns no subsystems; reactions are grouped by the KEGG pathway of their KEGG reaction, so a group may be only a fragment of its pathway. Arrows are two-way because the pipeline did not curate directions.

reaction | equation | compartment | EC | gene rule | PMID
MNXR55662_i: 4-imidazolone-5-propanoate amidohydrolase | H(+) + H2O + 4-Imidazolone-5-propanoate <-> H(+) + N-formimidoyl-L-glutamate(1-) | intracellular | 3.5.2.7 | PflA506_0353 | -
MNXR33152_i: N-Formimino-L-glutamate formiminohydrolase | H2O + N-formimidoyl-L-glutamate(1-) <-> formamide + L-glutamate | intracellular | 3.5.3.8 | PflA506_0354 | -
MNXR31722_i: 5-Amino-2-oxopentanoate:2-oxoglutarate aminotransferase | 3-(imidazol-4-yl)-2-oxopropyl phosphate(2-) + L-glutamate <-> L-histidinol phosphate(1-) + 2-oxoglutarate | intracellular | 2.6.1.9 | PflA506_0884 or PflA506_1698 or PflA506_4424 | -
MNXR31741_i: R04558 | H(+) + D-erythro-1-(imidazol-4-yl)glycerol 3-phosphate(2-) + 5-amino-1-(5-phospho-D-ribosyl)imidazole-4-carboxamide(2-) + L-glutamate <-> 5-[(5-phospho-1-deoxy-D-ribulos-1-ylimino)methylamino]-1-(5-phospho-D-ribosyl)imidazole-4-carboxamide + L-glutamine zwitterion | intracellular | 2.4.2.-, 4.1.3.- | PflA506_0317 or PflA506_0314 | -
MNXR4439_i: N-(5'-Phospho-D-ribosylformimino)-5-amino-1- (5''-phospho-D-ribosyl)-4-imidazolecarboxamide ketol-isomerase | 1-(5-phospho-D-ribosyl)-5-[(5-phospho-D-ribosylamino)methylideneamino]imidazole-4-carboxamide(4-) <-> 5-[(5-phospho-1-deoxy-D-ribulos-1-ylimino)methylamino]-1-(5-phospho-D-ribosyl)imidazole-4-carboxamide | intracellular | 5.3.1.16 | PflA506_0316 | -
MNXR32839_i: 5-Formiminotetrahydrofolate:L-glutamate N-formiminotransferase | L-glutamate + 5-formimidoyltetrahydrofolate(2-) <-> N-formimidoyl-L-glutamate(1-) + (6S)-5,6,7,8-tetrahydrofolate | intracellular | 2.1.2.5, 4.3.1.4 | PflA506_0354 | -
MNXR56038_i: 4,5-Dihydro-4-oxo-5-imidazolepropanoate hydro-lyase | H(+) + 4-Imidazolone-5-propanoate <-> H(+) + H2O + trans-urocanate | intracellular | 4.2.1.49 | PflA506_0345 | -
MNXR2963_i: L-histidine ammonia-lyase (urocanate-forming) | NH4(+) + trans-urocanate <-> L-histidine zwitterion | intracellular | 4.3.1.3 | PflA506_0350 or PflA506_0351 or PflA506_0422 | -
MNXR2964_i: L-histidine carboxy-lyase (histamine-forming) | H(+) + L-histidine zwitterion <-> CO(2) + histaminium | intracellular | 4.1.1.22, 4.1.1.28 | PflA506_1055 or PflA506_2784 | -
MNXR59227_i: L-histidinal:NAD+ oxidoreductase | H2O + L-histidinal + NAD(+) <-> 2 H(+) + NADH(2-) + L-histidine zwitterion | intracellular | 1.1.1.23 | PflA506_0883 | -
MNXR3098_i: Imidazole acetaldehyde:NAD+ oxidoreductase | 2 H(+) + NADH(2-) + imidazole-4-acetate <-> imidazole-4-acetaldehyde + H2O + NAD(+) | intracellular | 1.2.1.3 | PflA506_0537 or PflA506_0840 | -
MNXR58251_i: L-Histidinol:NAD+ oxidoreductase | H(+) + NADH(2-) + L-histidinal <-> L-histidinol(1+) + NAD(+) | intracellular | 1.1.1.23 | PflA506_0883 | -
MNXR55088_i: 1-(5-phospho-D-ribosyl)-ATP:diphosphate phospho-alpha-D-ribosyl-transferase | ATP + 5-phosphoribosyl diphosphate <-> diphosphate(3-) + 1-(5-phospho-D-ribosyl)-ATP | intracellular | 2.4.2.17 | PflA506_0510 or PflA506_0882 | -
MNXR4426_i: Phosphoribosyl-ATP pyrophosphohydrolase | H(+) + diphosphate(3-) + 1-(5-phosphoribosyl)-5'-AMP <-> 1-(5-phospho-D-ribosyl)-ATP + H2O | intracellular | 3.6.1.31 | PflA506_0370 | -
MNXR3090_i: D-erythro-1-(Imidazol-4-yl)glycerol 3-phosphate hydro-lyase | 3-(imidazol-4-yl)-2-oxopropyl phosphate(2-) + H2O <-> D-erythro-1-(imidazol-4-yl)glycerol 3-phosphate(2-) | intracellular | 4.2.1.19 | PflA506_0313 | -
MNXR4424_i: 1-(5-phospho-D-ribosyl)-AMP 1,6-hydrolase | 1-(5-phospho-D-ribosyl)-5-[(5-phospho-D-ribosylamino)methylideneamino]imidazole-4-carboxamide(4-) <-> 1-(5-phosphoribosyl)-5'-AMP + H2O | intracellular | 3.5.4.19 | PflA506_0371 | -